AGORA2 Campylobacter coli LMG 23336: Folate metabolism
Organism: Campylobacter coli LMG 23336
29 reactions and 26 genes.

1. 4-amino-4-deoxychorismate synthase, EC 2.6.1.85
   chorismate + L-glutamine -> 4-amino-4-deoxychorismate + L-glutamate  (cytosol)
   Genes: 887303.3.377_22.peg or 887303.3.378_21.peg

2. 4-aminobenzoate synthase, EC 4.1.3.38
   4-amino-4-deoxychorismate -> 4-Aminobenzoate + H+ + Pyruvate  (cytosol)
   Genes: 887303.3.377_22.peg

3. dihydropteroate synthase, EC 2.5.1.15
   2-Amino-4-hydroxy-6-hydroxymethyl-7,8-dihydropteridine + 4-Aminobenzoate -> Dihydropteroate + H2O  (cytosol)
   Genes: (WP_002789858.1 or CCO76_RS06950) or aroA [WP_002776983.1]

4. dihydrofolate synthase, EC 6.3.2.12
   ATP + Dihydropteroate + L-glutamate -> ADP + 7,8-Dihydrofolate + H+ + phosphate  (cytosol)
   Genes: 887303.3.816_11_19.peg

5. dihydrofolate reductase, EC 1.5.1.3
   7,8-Dihydrofolate + NADP+ <-> Folate + NADPH  (cytosol)
   Genes: CCO76_RS06950

6. Dihydrofolate Reductase, EC 1.5.1.3
   7,8-Dihydrofolate + H+ + NADPH <-> NADP+ + 5,6,7,8-Tetrahydrofolate  (cytosol)
   Genes: 887303.3.318_16.peg

7. 5-Formyltetrahydrofolate:L-glutamate N-formiminotransferase
   5-formyltetrahydrofolate(2-) + L-glutamate <-> H+ + N-Formyl-L-glutamate + 5,6,7,8-Tetrahydrofolate  (cytosol)
   Genes: CCO76_RS01430 or WP_002830430.1 or WP_002785076.1 or fmt [WP_002779405.1] or CCO76_RS00345

8. TetrahydrofolateL-glutamate gamma-ligase (ADP-forming), EC 6.3.2.17
   ATP + L-glutamate + 5,6,7,8-Tetrahydrofolate -> ADP + H+ + phosphate + Tetrahydrofolyl-[Glu](2)  (cytosol)
   Genes: 887303.3.816_11_19.peg

9. Glutamate formiminotransferase (EC 2.1.2.5) @ Glutamate formyltransferase
   5-Formiminotetrahydrofolate + L-glutamate <-> N-Formimidoyl-L-glutamate + H+ + 5,6,7,8-Tetrahydrofolate  (cytosol)
   Genes: CCO76_RS00345 or fmt [WP_002779405.1] or WP_002785076.1 or WP_002830430.1 or CCO76_RS01430

10. Glycine Cleavage System, EC 2.1.2.10
   Glycine + NAD+ + 5,6,7,8-Tetrahydrofolate -> CO2 + 5,10-Methylenetetrahydrofolate + NADH + Ammonium  (cytosol)
   Genes: CCO76_RS00860 or WP_002778539.1

11. methylenetetrahydrofolate reductase NADPH2, EC 1.5.1.20
   5-Methyltetrahydrofolate + NADP+ <-> 2 H+ + 5,10-Methylenetetrahydrofolate + NADPH  (cytosol)
   Genes: CCO76_RS06800

12. Methylenetetrahydrofolate Dehydrogenase (NADP), EC 1.5.1.5
   5,10-Methylenetetrahydrofolate + NADP+ <-> 5,10-Methenyltetrahydrofolate + NADPH  (cytosol)
   Genes: CCO76_RS02120 and CCO76_RS02120

13. aminomethyltransferase
   5-formyltetrahydrofolate(2-) + H+ <-> H2O + 5,10-Methenyltetrahydrofolate  (cytosol)
   Genes: WP_002778539.1 or CCO76_RS00860

14. Methenyltetrahydrofolate Cyclohydrolase, EC 3.5.4.9
   H2O + 5,10-Methenyltetrahydrofolate <-> 10-Formyltetrahydrofolate + H+  (cytosol)
   Genes: CCO76_RS02120 and CCO76_RS02120

15. Folylpolyglutamate Synthetase (10Fthf), EC 6.3.2.17
   10-Formyltetrahydrofolate + ATP + 4 L-glutamate -> 10-formyltetrahydrofolate-[Glu](5) + ADP + 3 H2O + H+ + phosphate  (cytosol)
   Genes: CCO76_RS04470 and CCO76_RS04470

16. formyltetrahydrofolate deformylase, EC 3.5.1.10
   10-Formyltetrahydrofolate + H2O -> Formate + H+ + 5,6,7,8-Tetrahydrofolate  (cytosol)
   Genes: WP_002797988.1 or CCO76_RS03910

17. Formate:dihydrofolate ligase (ADP-forming)
   ATP + 7,8-Dihydrofolate + Formate <-> 10-Formyldihydrofolate + ADP + phosphate  (cytosol)
   Genes: queC [WP_002779268.1]

18. rxn03005
   N2-Formyl-N1-(5-phospho-D-ribosyl)glycinamide + 2 H+ + 5,6,7,8-Tetrahydrofolate <-> N1-(5-Phospho-D-ribosyl)glycinamide + H2O + 5,10-Methenyltetrahydrofolate  (cytosol)
   Genes: CCO76_RS00860 or WP_002778539.1

19. dihydropteroate synthase, EC 2.5.1.15
   2-Amino-4-hydroxy-6-hydroxymethyl-7,8-dihydropteridine diphosphate + 4-Aminobenzoate -> Dihydropteroate + Diphosphate  (cytosol)
   Genes: 887303.3.318_16.peg

20. Meso-diaminopimelate D-dehydrogenase, EC 1.4.1.16
   meso-2,6-Diaminoheptanedioate + H2O + NADP+ <-> H+ + L-2-Amino-6-oxopimelate + NADPH + Ammonium  (cytosol)
   Genes: 887303.3.1394.peg

21. Dihydroneopterin triphosphate pyrophosphatase, EC 3.6.1.-
   7,8-dihydroneopterin 3-triphosphate(4-) + H2O -> Dihydroneopterin monophosphate + H+ + Diphosphate  (cytosol)

22. Dihydroneopterin monophosphate dephosphorylase, EC 3.6.1.-
   Dihydroneopterin monophosphate + H2O -> Dihydroneopterin + phosphate  (cytosol)

23. dihydroneopterin aldolase, EC 4.1.2.25
   Dihydroneopterin -> 2-Amino-4-hydroxy-6-hydroxymethyl-7,8-dihydropteridine + glycolaldehyde  (cytosol)
   Genes: 887303.3.124_7.peg

24. 2-amino-4-hydroxy-6-hydroxymethyldihydropteridine diphosphokinase, EC 2.7.6.3
   2-Amino-4-hydroxy-6-hydroxymethyl-7,8-dihydropteridine + ATP -> 2-Amino-4-hydroxy-6-hydroxymethyl-7,8-dihydropteridine diphosphate + AMP + H+  (cytosol)
   Genes: 887303.3.1463.peg

25. 5-Formethyltetrahydrofolate Cyclo-Ligase, EC 6.3.3.2
   5-formyltetrahydrofolate(2-) + ATP -> ADP + 5,10-Methenyltetrahydrofolate + phosphate  (cytosol)
   Genes: CCO76_RS06850 or FOC43_RS01605 [WP_002777380.1]

26. GTP 7, 8-8, 9-Dihydrolase, EC 3.5.4.16
   GTP + H2O -> Formamidopyrimidine nucleoside triphosphate  (cytosol)
   Genes: CCO76_RS00895

27. Formamidopyrimidine Nucleoside Triphosphate 7, 8-8, 9-Dihydrolase, EC 3.5.4.16
   Formamidopyrimidine nucleoside triphosphate + H2O -> 2,5-Diaminopyrimidine nucleoside triphosphate + Formate + H+  (cytosol)
   Genes: CCO76_RS00895

28. GTP 7, 8-8, 9-Dihydrolase, EC 3.5.4.16
   2,5-Diaminopyrimidine nucleoside triphosphate -> 2,5-Diamino-6-(5-triphosphoryl-3,4-trihydroxy-2-oxopentyl)- amino-4-oxopyrimidine  (cytosol)
   Genes: CCO76_RS00895

29. 2-Amino-4-Hydroxy-6- (Erythro-1, 2, 3-Trihydroxypropyl) Dihydropteridine Triphosphate 7, 8-8, 9-Dihydrolase, EC 3.5.4.16
   7,8-dihydroneopterin 3-triphosphate(4-) + H2O -> 2,5-Diamino-6-(5-triphosphoryl-3,4-trihydroxy-2-oxopentyl)- amino-4-oxopyrimidine  (cytosol)
   Genes: CCO76_RS00895

Genes: CCO76_RS01430, WP_002830430.1, WP_002785076.1, fmt, CCO76_RS00345, 887303.3.377_22.peg, 887303.3.378_21.peg, 887303.3.1394.peg, CCO76_RS06950, 887303.3.318_16.peg, 887303.3.816_11_19.peg, 887303.3.124_7.peg, WP_002789858.1, aroA, queC, WP_002778539.1, CCO76_RS00860, CCO76_RS04470, CCO76_RS06850, FOC43_RS01605, WP_002797988.1, CCO76_RS03910, 887303.3.1463.peg, CCO76_RS06800, CCO76_RS02120, CCO76_RS00895